A KEGG organism pathway
Organism: Staphylococcus aureus subsp. aureus USA300_FPR3757 (CA-MRSA) (Prokaryotes > Bacteria > Bacilli > Staphylococcus)
The steps and any description are KEGG's general ones. This genome's genes are matched to them by orthology.

Reaction sequence 1:
(1) Pyruvate => (S)-2-Acetolactate. (S)-2-Acetolactate + CO2 <=> 2 Pyruvate (R00226, EC 2.2.1.6). Catalysed by acetolactate synthase I/II/III large subunit: ilvB (SAUSA300_2007), alsS (SAUSA300_2166); acetolactate synthase I/III small subunit: ilvN (SAUSA300_2008).
(2) (S)-2-Acetolactate <=> 3-Hydroxy-3-methyl-2-oxobutanoic acid (R05071, EC 1.1.1.86). Catalysed by ketol-acid reductoisomerase: ilvC (SAUSA300_2009).
(3) 3-Hydroxy-3-methyl-2-oxobutanoic acid => (R)-2,3-Dihydroxy-3-methylbutanoate. (R)-2,3-Dihydroxy-3-methylbutanoate + NADP+ <=> 3-Hydroxy-3-methyl-2-oxobutanoic acid + NADPH + H+ (R04440, EC 1.1.1.86). Catalysed by ketol-acid reductoisomerase: ilvC.
- Alternative to steps 2-3: (S)-2-Acetolactate => (R)-2,3-Dihydroxy-3-methylbutanoate. (R)-2,3-Dihydroxy-3-methylbutanoate + NADP+ <=> (S)-2-Acetolactate + NADPH + H+ (R04439, EC 1.1.1.86). Catalysed by ketol-acid reductoisomerase: ilvC.
(4) (R)-2,3-Dihydroxy-3-methylbutanoate => 3-Methyl-2-oxobutanoic acid. (R)-2,3-Dihydroxy-3-methylbutanoate <=> 3-Methyl-2-oxobutanoic acid + H2O (R04441, EC 4.2.1.9). Catalysed by dihydroxy-acid dehydratase: ilvD (SAUSA300_2006).
(5) 3-Methyl-2-oxobutanoic acid <=> L-Valine. L-Valine + 2-Oxoglutarate <=> 3-Methyl-2-oxobutanoic acid + L-Glutamate (R01214, EC 2.6.1.42). Catalysed by branched-chain amino acid aminotransferase: ilvE (SAUSA300_0539).
(6) New starting compound: 2-Oxobutanoate => (S)-2-Aceto-2-hydroxybutanoate. Pyruvate + 2-Oxobutanoate <=> (S)-2-Aceto-2-hydroxybutanoate + CO2 (R08648, EC 2.2.1.6). Catalysed by acetolactate synthase I/II/III large subunit: ilvB, alsS; acetolactate synthase I/III small subunit: ilvN.
(7) (S)-2-Aceto-2-hydroxybutanoate <=> (R)-3-Hydroxy-3-methyl-2-oxopentanoate (R05069, EC 1.1.1.86). Catalysed by ketol-acid reductoisomerase: ilvC.
(8) (R)-3-Hydroxy-3-methyl-2-oxopentanoate => (R)-2,3-Dihydroxy-3-methylpentanoate. (R)-2,3-Dihydroxy-3-methylpentanoate + NADP+ <=> (R)-3-Hydroxy-3-methyl-2-oxopentanoate + NADPH + H+ (R05068, EC 1.1.1.86). Catalysed by ketol-acid reductoisomerase: ilvC.
(9) (R)-2,3-Dihydroxy-3-methylpentanoate => (S)-3-Methyl-2-oxopentanoic acid. (R)-2,3-Dihydroxy-3-methylpentanoate <=> (S)-3-Methyl-2-oxopentanoic acid + H2O (R05070, EC 4.2.1.9). Catalysed by dihydroxy-acid dehydratase: ilvD.
(10) (S)-3-Methyl-2-oxopentanoic acid <=> L-Isoleucine. L-Isoleucine + 2-Oxoglutarate <=> (S)-3-Methyl-2-oxopentanoic acid + L-Glutamate (R02199, EC 2.6.1.42). Catalysed by branched-chain amino acid aminotransferase: ilvE.

Reaction sequence 2 (genes listed for only part of it):
(1) L-Aspartate => 4-Phospho-L-aspartate. ATP + L-Aspartate <=> ADP + 4-Phospho-L-aspartate (R00480, EC 2.7.2.4). Catalysed by aspartate kinase: SAUSA300_1225, SAUSA300_1286.
(2) 4-Phospho-L-aspartate => L-Aspartate 4-semialdehyde. L-Aspartate 4-semialdehyde + Orthophosphate + NADP+ <=> 4-Phospho-L-aspartate + NADPH + H+ (R02291, EC 1.2.1.11). Catalysed by aspartate-semialdehyde dehydrogenase: asd (SAUSA300_1287).
(3) L-Aspartate 4-semialdehyde => L-Homoserine. L-Homoserine + NAD+ <=> L-Aspartate 4-semialdehyde + NADH + H+ (R01773, EC 1.1.1.3). Catalysed by homoserine dehydrogenase: SAUSA300_1226. Alternatively: L-Homoserine + NADP+ <=> L-Aspartate 4-semialdehyde + NADPH + H+ (R01775, EC 1.1.1.3). Catalysed by homoserine dehydrogenase: SAUSA300_1226.
(4) L-Homoserine => O-Succinyl-L-homoserine. Succinyl-CoA + L-Homoserine <=> CoA + O-Succinyl-L-homoserine (R01777, EC 2.3.1.46). Catalysed by homoserine O-acetyltransferase/O-succinyltransferase: SAUSA300_0012.
(5) O-Succinyl-L-homoserine => L-Cystathionine. O-Succinyl-L-homoserine + L-Cysteine <=> L-Cystathionine + Succinate (R03260, EC 2.5.1.48). Catalysed by cystathionine gamma-synthase: SAUSA300_0360.
(6) From the product of step 3: L-Homoserine => O-Phospho-L-homoserine. ATP + L-Homoserine <=> ADP + O-Phospho-L-homoserine (R01771, EC 2.7.1.39). Catalysed by homoserine kinase: thrB (SAUSA300_1228).
(7) O-Phospho-L-homoserine => L-Cystathionine. Reaction R13363. No gene is listed for this step.
(8) L-Cystathionine => L-Homocysteine. L-Cystathionine + H2O <=> L-Homocysteine + Ammonia + Pyruvate (R01286, EC 4.4.1.13). Catalysed by cysteine-S-conjugate beta-lyase: SAUSA300_0359.
(9) L-Homocysteine => L-Methionine. 5-Methyltetrahydrofolate + L-Homocysteine <=> Tetrahydrofolate + L-Methionine (R00946, EC 2.1.1.13). Catalysed by methionine synthase / methylenetetrahydrofolate reductase (NADH): SAUSA300_0358. Alternatively: 5-Methyltetrahydropteroyltri-L-glutamate + L-Homocysteine <=> Tetrahydropteroyltri-L-glutamate + L-Methionine (R04405, EC 2.1.1.14). Catalysed by 5-methyltetrahydropteroyltriglutamate--homocysteine methyltransferase: metE (SAUSA300_0357).

Reaction sequence 3:
(1) Phosphoenolpyruvate + D-Erythrose 4-phosphate => 2-Dehydro-3-deoxy-D-arabino-heptonate 7-phosphate. Phosphoenolpyruvate + D-Erythrose 4-phosphate + H2O <=> 2-Dehydro-3-deoxy-D-arabino-heptonate 7-phosphate + Orthophosphate (R01826, EC 2.5.1.54). Catalysed by 3-deoxy-7-phosphoheptulonate synthase / chorismate mutase: SAUSA300_1683.
(2) 2-Dehydro-3-deoxy-D-arabino-heptonate 7-phosphate => 3-Dehydroquinate. 2-Dehydro-3-deoxy-D-arabino-heptonate 7-phosphate <=> 3-Dehydroquinate + Orthophosphate (R03083, EC 4.2.3.4). Catalysed by 3-dehydroquinate synthase: aroB (SAUSA300_1356).
(3) 3-Dehydroquinate => 3-Dehydroshikimate. 3-Dehydroquinate <=> 3-Dehydroshikimate + H2O (R03084, EC 4.2.1.10). Catalysed by 3-dehydroquinate dehydratase I: aroD (SAUSA300_0787).
(4) 3-Dehydroshikimate => Shikimate. Shikimate + NADP+ <=> 3-Dehydroshikimate + NADPH + H+ (R02413, EC 1.1.1.25). Catalysed by shikimate dehydrogenase: aroE (SAUSA300_1555).
(5) Shikimate => Shikimate 3-phosphate. ATP + Shikimate <=> ADP + Shikimate 3-phosphate (R02412, EC 2.7.1.71). Catalysed by shikimate kinase: aroK (SAUSA300_1499).
(6) Shikimate 3-phosphate => 5-O-(1-Carboxyvinyl)-3-phosphoshikimate. Phosphoenolpyruvate + Shikimate 3-phosphate <=> Orthophosphate + 5-O-(1-Carboxyvinyl)-3-phosphoshikimate (R03460, EC 2.5.1.19). Catalysed by 3-phosphoshikimate 1-carboxyvinyltransferase: aroA (SAUSA300_1355).
(7) 5-O-(1-Carboxyvinyl)-3-phosphoshikimate => Chorismate. 5-O-(1-Carboxyvinyl)-3-phosphoshikimate <=> Chorismate + Orthophosphate (R01714, EC 4.2.3.5). Catalysed by chorismate synthase: aroC (SAUSA300_1357).

Reaction sequence 4:
(1) Glycerone phosphate <=> D-Glyceraldehyde 3-phosphate. D-Glyceraldehyde 3-phosphate <=> Glycerone phosphate (R01015, EC 5.3.1.1). Catalysed by triosephosphate isomerase (TIM): tpiA (SAUSA300_0758).
(2) D-Glyceraldehyde 3-phosphate <=> 3-Phospho-D-glyceroyl phosphate. D-Glyceraldehyde 3-phosphate + Orthophosphate + NAD+ <=> 3-Phospho-D-glyceroyl phosphate + NADH + H+ (R01061, EC 1.2.1.12, 1.2.1.59). Catalysed by glyceraldehyde 3-phosphate dehydrogenase (phosphorylating): gap (SAUSA300_0756); glyceraldehyde-3-phosphate dehydrogenase (NAD(P)+) (phosphorylating): gap (SAUSA300_1633). Alternatively: D-Glyceraldehyde 3-phosphate + Orthophosphate + NADP+ <=> 3-Phospho-D-glyceroyl phosphate + NADPH + H+ (R01063, EC 1.2.1.59). Catalysed by glyceraldehyde-3-phosphate dehydrogenase (NAD(P)+) (phosphorylating): gap.
(3) 3-Phospho-D-glyceroyl phosphate <=> 3-Phospho-D-glycerate. ATP + 3-Phospho-D-glycerate <=> ADP + 3-Phospho-D-glyceroyl phosphate (R01512, EC 2.7.2.3). Catalysed by phosphoglycerate kinase: pgk (SAUSA300_0757).
(4) 3-Phospho-D-glycerate <=> 2-Phospho-D-glycerate. 2-Phospho-D-glycerate <=> 3-Phospho-D-glycerate (R01518, EC 5.4.2.11, 5.4.2.12). Catalysed by 2,3-bisphosphoglycerate-dependent phosphoglycerate mutase: SAUSA300_0375, gpmA (SAUSA300_2362); 2,3-bisphosphoglycerate-independent phosphoglycerate mutase: gpmI (SAUSA300_0759).
(5) 2-Phospho-D-glycerate <=> Phosphoenolpyruvate. 2-Phospho-D-glycerate <=> Phosphoenolpyruvate + H2O (R00658, EC 4.2.1.11). Catalysed by enolase 1/2/3: eno (SAUSA300_0760).
(6) Phosphoenolpyruvate => Pyruvate. ATP + Pyruvate <=> ADP + Phosphoenolpyruvate (R00200, EC 2.7.1.40). Catalysed by pyruvate kinase: pyk (SAUSA300_1644).

Reaction sequence 5:
(1) Chorismate => Anthranilate. Chorismate + Ammonia <=> Anthranilate + Pyruvate + H2O (R00985, EC 4.1.3.27). Catalysed by anthranilate synthase component I: trpE (SAUSA300_1262); anthranilate synthase component II: trpG (SAUSA300_1263). Alternatively: Chorismate + L-Glutamine <=> Anthranilate + Pyruvate + L-Glutamate (R00986, EC 4.1.3.27). Catalysed by anthranilate synthase component I: trpE; anthranilate synthase component II: trpG.
(2) Anthranilate => N-(5-Phospho-D-ribosyl)anthranilate. N-(5-Phospho-D-ribosyl)anthranilate + Diphosphate <=> Anthranilate + 5-Phospho-alpha-D-ribose 1-diphosphate (R01073, EC 2.4.2.18). Catalysed by anthranilate phosphoribosyltransferase: trpD (SAUSA300_1264).
(3) N-(5-Phospho-D-ribosyl)anthranilate <=> 1-(2-Carboxyphenylamino)-1-deoxy-D-ribulose 5-phosphate (R03509, EC 5.3.1.24). Catalysed by phosphoribosylanthranilate isomerase: trpF (SAUSA300_1266).
(4) 1-(2-Carboxyphenylamino)-1-deoxy-D-ribulose 5-phosphate => Indoleglycerol phosphate. 1-(2-Carboxyphenylamino)-1-deoxy-D-ribulose 5-phosphate <=> Indoleglycerol phosphate + CO2 + H2O (R03508, EC 4.1.1.48). Catalysed by indole-3-glycerol phosphate synthase: trpC (SAUSA300_1265).
(5) Indoleglycerol phosphate => L-Tryptophan. L-Serine + Indoleglycerol phosphate <=> L-Tryptophan + D-Glyceraldehyde 3-phosphate + H2O (R02722, EC 4.2.1.20). Catalysed by tryptophan synthase alpha chain: trpA (SAUSA300_1268); tryptophan synthase beta chain: trpB (SAUSA300_1267).

Reaction sequence 6:
(1) D-Fructose 6-phosphate + D-Glyceraldehyde 3-phosphate <=> D-Erythrose 4-phosphate + D-Xylulose 5-phosphate (R01067, EC 2.2.1.1). Catalysed by transketolase: tkt (SAUSA300_1239).
(2) D-Erythrose 4-phosphate + D-Fructose 6-phosphate <=> Sedoheptulose 7-phosphate + D-Glyceraldehyde 3-phosphate. Sedoheptulose 7-phosphate + D-Glyceraldehyde 3-phosphate <=> D-Erythrose 4-phosphate + D-Fructose 6-phosphate (R08575, EC 2.2.1.2). Catalysed by transaldolase: SAUSA300_1725.
(3) Sedoheptulose 7-phosphate + D-Glyceraldehyde 3-phosphate <=> D-Ribose 5-phosphate + D-Xylulose 5-phosphate (R01641, EC 2.2.1.1). Catalysed by transketolase: tkt.
(4) D-Xylulose 5-phosphate <=> D-Ribulose 5-phosphate. D-Ribulose 5-phosphate <=> D-Xylulose 5-phosphate (R01529, EC 5.1.3.1). Catalysed by ribulose-phosphate 3-epimerase: rpe (SAUSA300_1115).
(5) D-Ribulose 5-phosphate <=> D-Ribose 5-phosphate. D-Ribose 5-phosphate <=> D-Ribulose 5-phosphate (R01056, EC 5.3.1.6). Catalysed by ribose 5-phosphate isomerase A: rpiA (SAUSA300_2283).

Reaction sequence 7:
(1) D-Ribulose 5-phosphate + Formaldehyde <=> D-arabino-Hex-3-ulose 6-phosphate (R05338, EC 4.1.2.43). Catalysed by 3-hexulose-6-phosphate synthase: SAUSA300_0555.
(2) D-arabino-Hex-3-ulose 6-phosphate <=> D-Fructose 6-phosphate (R05339, EC 5.3.1.27). Catalysed by 6-phospho-3-hexuloisomerase: SAUSA300_0556.
(3) D-Fructose 6-phosphate <=> D-Fructose 1,6-bisphosphate. ATP + D-Fructose 6-phosphate <=> ADP + D-Fructose 1,6-bisphosphate (R00756, EC 2.7.1.11). Catalysed by 6-phosphofructokinase 1: pfkA (SAUSA300_1645).
(4) D-Fructose 1,6-bisphosphate <=> D-Glyceraldehyde 3-phosphate. D-Fructose 1,6-bisphosphate <=> Glycerone phosphate + D-Glyceraldehyde 3-phosphate (R01068, EC 4.1.2.13). Catalysed by fructose-bisphosphate aldolase, class I: SAUSA300_2540; fructose-bisphosphate aldolase, class II: fba (SAUSA300_2079).

Reaction sequence 8:
(1) Oxaloacetate + Acetyl-CoA => Citrate. Citrate + CoA <=> Acetyl-CoA + H2O + Oxaloacetate (R00351, EC 2.3.3.1, 2.3.3.5). Catalysed by citrate synthase: gltA (SAUSA300_1641).
(2) Citrate => Isocitrate. Citrate <=> cis-Aconitate + H2O (R01325, EC 4.2.1.3). Catalysed by aconitate hydratase: acnA (SAUSA300_1246). Then: Isocitrate <=> cis-Aconitate + H2O (R01900, EC 4.2.1.3). Catalysed by aconitate hydratase: acnA. Alternatively: Citrate <=> Isocitrate (R01324, EC 4.2.1.3). Catalysed by aconitate hydratase: acnA.
(3) Isocitrate => 2-Oxoglutarate. Isocitrate + NADP+ <=> Oxalosuccinate + NADPH + H+ (R01899, EC 1.1.1.42). Catalysed by isocitrate dehydrogenase: icd (SAUSA300_1640). Then: Oxalosuccinate <=> 2-Oxoglutarate + CO2 (R00268, EC 1.1.1.42). Catalysed by isocitrate dehydrogenase: icd. Alternatively: Isocitrate + NADP+ <=> 2-Oxoglutarate + CO2 + NADPH + H+ (R00267, EC 1.1.1.42). Catalysed by isocitrate dehydrogenase: icd.

Reaction sequence 9:
(1) Carbamoyl phosphate + L-Ornithine => L-Citrulline. Carbamoyl phosphate + L-Ornithine <=> Orthophosphate + L-Citrulline (R01398, EC 2.1.3.3). Catalysed by ornithine carbamoyltransferase: arcB (SAUSA300_0062), argF (SAUSA300_1062), arcB (SAUSA300_2569).
(2) L-Citrulline + L-Aspartate => N-(L-Arginino)succinate. ATP + L-Citrulline + L-Aspartate <=> AMP + Diphosphate + N-(L-Arginino)succinate (R01954, EC 6.3.4.5). Catalysed by argininosuccinate synthase: argG (SAUSA300_0864).
(3) N-(L-Arginino)succinate => L-Arginine + Fumarate. N-(L-Arginino)succinate <=> Fumarate + L-Arginine (R01086, EC 4.3.2.1). Catalysed by argininosuccinate lyase: argH (SAUSA300_0863).

Reaction sequence 10:
(1) L-Serine => O-Acetyl-L-serine. L-Serine + Acetyl-CoA <=> O-Acetyl-L-serine + CoA (R00586, EC 2.3.1.30). Catalysed by serine O-acetyltransferase: cysE (SAUSA300_0514).
(2) O-Acetyl-L-serine + Hydrogen sulfide => L-Cysteine. O-Acetyl-L-serine + Hydrogen sulfide <=> L-Cysteine + Acetate (R00897, EC 2.5.1.47). Catalysed by cysteine synthase: cysK (SAUSA300_0491).

Reaction sequence 11 (genes listed for only part of it):
(1) L-Aspartate => 4-Phospho-L-aspartate. Reaction R00480 (SAUSA300_1225, SAUSA300_1286), as in step 1 of reaction sequence 2.
(2) 4-Phospho-L-aspartate => L-Aspartate 4-semialdehyde. Reaction R02291 (asd), as in step 2 of reaction sequence 2.
(3) L-Aspartate 4-semialdehyde => (2S,4S)-4-Hydroxy-2,3,4,5-tetrahydrodipicolinate. L-Aspartate 4-semialdehyde + Pyruvate <=> (2S,4S)-4-Hydroxy-2,3,4,5-tetrahydrodipicolinate + H2O (R10147, EC 4.3.3.7). Catalysed by 4-hydroxy-tetrahydrodipicolinate synthase: dapA (SAUSA300_1288).
(4) (2S,4S)-4-Hydroxy-2,3,4,5-tetrahydrodipicolinate => 2,3,4,5-Tetrahydrodipicolinate. 2,3,4,5-Tetrahydrodipicolinate + NAD+ + H2O <=> (2S,4S)-4-Hydroxy-2,3,4,5-tetrahydrodipicolinate + NADH + H+ (R04198, EC 1.17.1.8). Catalysed by 4-hydroxy-tetrahydrodipicolinate reductase: dapB (SAUSA300_1289). Alternatively: 2,3,4,5-Tetrahydrodipicolinate + NADP+ + H2O <=> (2S,4S)-4-Hydroxy-2,3,4,5-tetrahydrodipicolinate + NADPH + H+ (R04199, EC 1.17.1.8). Catalysed by 4-hydroxy-tetrahydrodipicolinate reductase: dapB.
(5) 2,3,4,5-Tetrahydrodipicolinate => N-Acetyl-L-2-amino-6-oxopimelate. 2,3,4,5-Tetrahydrodipicolinate + Acetyl-CoA + H2O <=> N-Acetyl-L-2-amino-6-oxopimelate + CoA (R04364, EC 2.3.1.89). Catalysed by tetrahydrodipicolinate N-acetyltransferase: dapD (SAUSA300_1290).
(6) N-Acetyl-L-2-amino-6-oxopimelate => N6-Acetyl-LL-2,6-diaminoheptanedioate. N6-Acetyl-LL-2,6-diaminoheptanedioate + 2-Oxoglutarate <=> N-Acetyl-L-2-amino-6-oxopimelate + L-Glutamate (R04467, EC 2.6.1.-). Catalysed by aminotransferase: SAUSA300_0952.
(7) N6-Acetyl-LL-2,6-diaminoheptanedioate => LL-2,6-Diaminoheptanedioate. Reaction R02733. No gene is listed for this step.
(8) LL-2,6-Diaminoheptanedioate => meso-2,6-Diaminoheptanedioate. Reaction R02735. No gene is listed for this step.
(9) meso-2,6-Diaminoheptanedioate => L-Lysine. meso-2,6-Diaminoheptanedioate <=> L-Lysine + CO2 (R00451, EC 4.1.1.20). Catalysed by diaminopimelate decarboxylase: lysA (SAUSA300_1293).

Reaction sequence 12 (genes listed for only part of it):
(1) 5-Phospho-alpha-D-ribose 1-diphosphate => 1-(5-Phospho-D-ribosyl)-ATP. 1-(5-Phospho-D-ribosyl)-ATP + Diphosphate <=> ATP + 5-Phospho-alpha-D-ribose 1-diphosphate (R01071, EC 2.4.2.17). Catalysed by ATP phosphoribosyltransferase: hisG (SAUSA300_2612).
(2) 1-(5-Phospho-D-ribosyl)-ATP => Phosphoribosyl-AMP. 1-(5-Phospho-D-ribosyl)-ATP + H2O <=> Phosphoribosyl-AMP + Diphosphate (R04035, EC 3.6.1.31). Catalysed by phosphoribosyl-AMP cyclohydrolase / phosphoribosyl-ATP pyrophosphohydrolase: hisIE (SAUSA300_2605).
(3) Phosphoribosyl-AMP => 5-(5-Phospho-D-ribosylaminoformimino)-1-(5-phosphoribosyl)-imidazole-4-carboxamide. Phosphoribosyl-AMP + H2O <=> 5-(5-Phospho-D-ribosylaminoformimino)-1-(5-phosphoribosyl)-imidazole-4-carboxamide (R04037, EC 3.5.4.19). Catalysed by phosphoribosyl-AMP cyclohydrolase / phosphoribosyl-ATP pyrophosphohydrolase: hisIE.
(4) 5-(5-Phospho-D-ribosylaminoformimino)-1-(5-phosphoribosyl)-imidazole-4-carboxamide <=> N-(5'-Phospho-D-1'-ribulosylformimino)-5-amino-1-(5''-phospho-D-ribosyl)-4-imidazolecarboxamide (R04640, EC 5.3.1.16). Catalysed by phosphoribosylformimino-5-aminoimidazole carboxamide ribotide isomerase: hisA (SAUSA300_2607).
(5) N-(5'-Phospho-D-1'-ribulosylformimino)-5-amino-1-(5''-phospho-D-ribosyl)-4-imidazolecarboxamide => D-erythro-1-(Imidazol-4-yl)glycerol 3-phosphate. N-(5'-Phospho-D-1'-ribulosylformimino)-5-amino-1-(5''-phospho-D-ribosyl)-4-imidazolecarboxamide + L-Glutamine <=> D-erythro-1-(Imidazol-4-yl)glycerol 3-phosphate + 1-(5'-Phosphoribosyl)-5-amino-4-imidazolecarboxamide + L-Glutamate (R04558, EC 4.3.2.10). Catalysed by imidazole glycerol-phosphate synthase subunit HisF: hisF (SAUSA300_2606); imidazole glycerol-phosphate synthase subunit HisH: hisH (SAUSA300_2608).
(6) D-erythro-1-(Imidazol-4-yl)glycerol 3-phosphate => 3-(Imidazol-4-yl)-2-oxopropyl phosphate. D-erythro-1-(Imidazol-4-yl)glycerol 3-phosphate <=> 3-(Imidazol-4-yl)-2-oxopropyl phosphate + H2O (R03457, EC 4.2.1.19). Catalysed by imidazoleglycerol-phosphate dehydratase: hisB (SAUSA300_2609).
(7) 3-(Imidazol-4-yl)-2-oxopropyl phosphate => L-Histidinol phosphate. L-Histidinol phosphate + 2-Oxoglutarate <=> 3-(Imidazol-4-yl)-2-oxopropyl phosphate + L-Glutamate (R03243, EC 2.6.1.9). Catalysed by histidinol-phosphate aminotransferase: hisC (SAUSA300_0708), hisC (SAUSA300_2610).
(8) L-Histidinol phosphate => L-Histidinol. Reaction R03013. No gene is listed for this step.
(9) L-Histidinol => L-Histidinal. L-Histidinol + NAD+ <=> L-Histidinal + NADH + H+ (R03012, EC 1.1.1.23). Catalysed by histidinol dehydrogenase: hisD (SAUSA300_2611).
(10) L-Histidinal => L-Histidine. L-Histidinal + H2O + NAD+ <=> L-Histidine + NADH + H+ (R01163, EC 1.1.1.23). Catalysed by histidinol dehydrogenase: hisD.

Reaction sequence 13 (genes listed for only part of it):
(1) L-Methionine => S-Adenosyl-L-methionine. Orthophosphate + Diphosphate + S-Adenosyl-L-methionine <=> ATP + L-Methionine + H2O (R00177, EC 2.5.1.6). Catalysed by S-adenosylmethionine synthetase: metK (SAUSA300_1730).
(2) S-Adenosyl-L-methionine => S-Adenosyl-L-homocysteine. Reaction R10404. No gene is listed for this step.
(3) S-Adenosyl-L-homocysteine => S-Ribosyl-L-homocysteine. S-Adenosyl-L-homocysteine + H2O <=> S-Ribosyl-L-homocysteine + Adenine (R00194, EC 3.2.2.9). Catalysed by adenosylhomocysteine nucleosidase: mtnN (SAUSA300_1558).
(4) S-Ribosyl-L-homocysteine => L-Homocysteine. S-Ribosyl-L-homocysteine <=> (S)-4,5-Dihydroxypentane-2,3-dione + L-Homocysteine (R01291, EC 4.4.1.21). Catalysed by S-ribosylhomocysteine lyase: luxS (SAUSA300_2088).
(5) L-Homocysteine => L-Cystathionine. O-Acetyl-L-serine + L-Homocysteine <=> L-Cystathionine + Acetate (R10305, EC 2.5.1.134). Catalysed by cystathionine beta-synthase (O-acetyl-L-serine): cysM (SAUSA300_0433).
(6) L-Cystathionine => L-Cysteine. L-Cystathionine + H2O <=> L-Cysteine + Ammonia + 2-Oxobutanoate (R01001, EC 4.4.1.1). Catalysed by cystathionine gamma-lyase / homocysteine desulfhydrase: metB (SAUSA300_0434).

Reaction sequence 14 (genes listed for only part of it):
(1) L-Glutamate => N-Acetyl-L-glutamate. Acetyl-CoA + L-Glutamate <=> CoA + N-Acetyl-L-glutamate (R00259, EC 2.3.1.1). Catalysed by glutamate N-acetyltransferase / amino-acid N-acetyltransferase: argJ (SAUSA300_0185).
(2) N-Acetyl-L-glutamate => N-Acetyl-L-glutamate 5-phosphate. ATP + N-Acetyl-L-glutamate <=> ADP + N-Acetyl-L-glutamate 5-phosphate (R02649, EC 2.7.2.8). Catalysed by acetylglutamate kinase: argB (SAUSA300_0184).
(3) N-Acetyl-L-glutamate 5-phosphate => N-Acetyl-L-glutamate 5-semialdehyde. N-Acetyl-L-glutamate 5-semialdehyde + Orthophosphate + NADP+ <=> N-Acetyl-L-glutamate 5-phosphate + NADPH + H+ (R03443, EC 1.2.1.38). Catalysed by N-acetyl-gamma-glutamyl-phosphate reductase: argC (SAUSA300_0186).
(4) N-Acetyl-L-glutamate 5-semialdehyde => N-Acetylornithine. Reaction R02283. No gene is listed for this step.
(5) N-Acetylornithine => L-Ornithine. N-Acetylornithine + L-Glutamate <=> L-Ornithine + N-Acetyl-L-glutamate (R02282, EC 2.3.1.35). Catalysed by glutamate N-acetyltransferase / amino-acid N-acetyltransferase: argJ.

Reaction sequence 15:
(1) Chorismate <=> Prephenate (R01715, EC 5.4.99.5). Catalysed by chorismate mutase: SAUSA300_1599; 3-deoxy-7-phosphoheptulonate synthase / chorismate mutase: SAUSA300_1683.
(2) Prephenate => Phenylpyruvate. Prephenate <=> Phenylpyruvate + H2O + CO2 (R01373, EC 4.2.1.51). Catalysed by prephenate dehydratase: pheA (SAUSA300_1896).
(3) Phenylpyruvate => L-Phenylalanine. L-Phenylalanine + 2-Oxoglutarate <=> Phenylpyruvate + L-Glutamate (R00694, EC 2.6.1.9). Catalysed by histidinol-phosphate aminotransferase: hisC.

Reaction sequence 16:
(1) Chorismate => Prephenate. Reaction R01715 (SAUSA300_1599, SAUSA300_1683), as in step 1 of reaction sequence 15.
(2) Prephenate => 3-(4-Hydroxyphenyl)pyruvate. Prephenate + NAD+ <=> 3-(4-Hydroxyphenyl)pyruvate + CO2 + NADH + H+ (R01728, EC 1.3.1.12). Catalysed by prephenate dehydrogenase: SAUSA300_1260.
(3) 3-(4-Hydroxyphenyl)pyruvate => L-Tyrosine. L-Tyrosine + 2-Oxoglutarate <=> 3-(4-Hydroxyphenyl)pyruvate + L-Glutamate (R00734, EC 2.6.1.9). Catalysed by histidinol-phosphate aminotransferase: hisC.

Reaction sequence 17 (genes listed for only part of it):
(1) Pyruvate => (R)-2-Methylmalate. Reaction R07399. No gene is listed for this step.
(2) (R)-2-Methylmalate => 2-Methylmaleate. (R)-2-Methylmalate <=> 2-Methylmaleate + H2O (R03896, EC 4.2.1.35). Catalysed by 3-isopropylmalate/(R)-2-methylmalate dehydratase large subunit: leuC (SAUSA300_2012); 3-isopropylmalate/(R)-2-methylmalate dehydratase small subunit: leuD (SAUSA300_2013).
(3) 2-Methylmaleate => D-erythro-3-Methylmalate. 2-Methylmaleate + H2O <=> D-erythro-3-Methylmalate (R03898, EC 4.2.1.35). Catalysed by 3-isopropylmalate/(R)-2-methylmalate dehydratase large subunit: leuC; 3-isopropylmalate/(R)-2-methylmalate dehydratase small subunit: leuD.
(4) D-erythro-3-Methylmalate => 2-Oxobutanoate. 2-Oxobutanoate + CO2 + NADH + H+ <=> D-erythro-3-Methylmalate + NAD+ (R00994, EC 1.1.1.85). Catalysed by 3-isopropylmalate dehydrogenase: leuB (SAUSA300_2011).

Further reactions:
- N-Succinyl-LL-2,6-diaminoheptanedioate => LL-2,6-Diaminoheptanedioate. N-Succinyl-LL-2,6-diaminoheptanedioate + H2O <=> Succinate + LL-2,6-Diaminoheptanedioate (R02734, EC 3.5.1.18). Catalysed by succinyl-diaminopimelate desuccinylase: SAUSA300_1697, SAUSA300_1976.
- L-Threonine => 2-Oxobutanoate. L-Threonine <=> 2-Oxobutanoate + Ammonia (R00996, EC 4.3.1.19). Catalysed by threonine dehydratase: ilvA (SAUSA300_1330), ilvA (SAUSA300_2014).
- L-Arginine => L-Ornithine + Urea. L-Arginine + H2O <=> L-Ornithine + Urea (R00551, EC 3.5.3.1). Catalysed by arginase: rocF (SAUSA300_2114).
- O-Phospho-L-homoserine => L-Threonine. O-Phospho-L-homoserine + H2O <=> L-Threonine + Orthophosphate (R01466, EC 4.2.3.1). Catalysed by threonine synthase: thrC (SAUSA300_1227).
- (S)-1-Pyrroline-5-carboxylate => L-Proline. L-Proline + NADP+ <=> (S)-1-Pyrroline-5-carboxylate + NADPH + H+ (R01251, EC 1.5.1.2). Catalysed by pyrroline-5-carboxylate reductase: proC (SAUSA300_1452).
- 3-Phospho-D-glycerate <=> 3-Phosphonooxypyruvate. 3-Phospho-D-glycerate + NAD+ <=> 3-Phosphonooxypyruvate + NADH + H+ (R01513, EC 1.1.1.95). Catalysed by D-3-phosphoglycerate dehydrogenase / 2-oxoglutarate reductase: serA (SAUSA300_1670).
- L-Arogenate => L-Phenylalanine. L-Arogenate <=> L-Phenylalanine + H2O + CO2 (R00691, EC 4.2.1.51). Catalysed by prephenate dehydratase: pheA.
- D-Ribose 5-phosphate => 5-Phospho-alpha-D-ribose 1-diphosphate. ATP + D-Ribose 5-phosphate <=> AMP + 5-Phospho-alpha-D-ribose 1-diphosphate (R01049, EC 2.7.6.1). Catalysed by ribose-phosphate pyrophosphokinase: prs (SAUSA300_0478).
- Pyruvate => Oxaloacetate. ATP + Pyruvate + HCO3- <=> ADP + Orthophosphate + Oxaloacetate (R00344, EC 6.4.1.1). Catalysed by pyruvate carboxylase: pyc (SAUSA300_1014).
- 3-Methyl-2-oxobutanoic acid => alpha-Isopropylmalate. alpha-Isopropylmalate + CoA <=> Acetyl-CoA + 3-Methyl-2-oxobutanoic acid + H2O (R01213, EC 2.3.3.13). Catalysed by 2-isopropylmalate synthase: SAUSA300_0879, leuA (SAUSA300_2010).
- alpha-Isopropylmalate => (2R,3S)-3-Isopropylmalate. (2R,3S)-3-Isopropylmalate <=> alpha-Isopropylmalate (R10170, EC 4.2.1.33). Catalysed by 3-isopropylmalate/(R)-2-methylmalate dehydratase large subunit: leuC; 3-isopropylmalate/(R)-2-methylmalate dehydratase small subunit: leuD.
- (2R,3S)-3-Isopropylmalate => 4-Methyl-2-oxopentanoate. (2R,3S)-3-Isopropylmalate + NAD+ <=> 4-Methyl-2-oxopentanoate + CO2 + NADH + H+ (R10052, EC 1.1.1.85). Catalysed by 3-isopropylmalate dehydrogenase: leuB.
- L-Glutamate => L-Glutamine. ATP + L-Glutamate + Ammonia <=> ADP + Orthophosphate + L-Glutamine (R00253, EC 6.3.1.2). Catalysed by glutamine synthetase: glnA (SAUSA300_1201).
- L-Glutamine => L-Glutamate. 2 L-Glutamate + NADP+ <=> L-Glutamine + 2-Oxoglutarate + NADPH + H+ (R00114, EC 1.4.1.13). Catalysed by glutamate synthase (NADPH) large chain: gltB (SAUSA300_0445); glutamate synthase (NADPH) small chain: gltD (SAUSA300_0446).
- L-Threonine <=> Glycine. L-Threonine <=> Glycine + Acetaldehyde (R00751, EC 4.1.2.48). Catalysed by threonine aldolase: SAUSA300_1214.
- Glycine <=> L-Serine. 5,10-Methylenetetrahydrofolate + Glycine + H2O <=> Tetrahydrofolate + L-Serine (R00945, EC 2.1.2.1). Catalysed by glycine hydroxymethyltransferase: glyA (SAUSA300_2067).
- L-Serine => Pyruvate. L-Serine <=> Pyruvate + Ammonia (R00220, EC 4.3.1.17, 4.3.1.19). Catalysed by L-serine dehydratase: sdaAA (SAUSA300_2469), sdaAB (SAUSA300_2470); threonine dehydratase: ilvA.
- (S)-1-Pyrroline-5-carboxylate => L-Proline. L-Proline + NAD+ <=> (S)-1-Pyrroline-5-carboxylate + NADH + H+ (R01248, EC 1.5.1.2). Catalysed by pyrroline-5-carboxylate reductase: proC.
- O-Phospho-L-serine => L-Cysteine. O-Phospho-L-serine + Hydrogen sulfide <=> L-Cysteine + Orthophosphate (R07274, EC 2.5.1.47). Catalysed by cysteine synthase: cysK.
- L-Histidinol => L-Histidine. L-Histidinol + 2 NAD+ + H2O <=> L-Histidine + 2 NADH + 2 H+ (R01158, EC 1.1.1.23). Catalysed by histidinol dehydrogenase: hisD.
- L-Leucine <=> 4-Methyl-2-oxopentanoate. L-Leucine + 2-Oxoglutarate <=> 4-Methyl-2-oxopentanoate + L-Glutamate (R01090, EC 2.6.1.42). Catalysed by branched-chain amino acid aminotransferase: ilvE.

Name of this pathway: Biosynthesis of amino acids - Staphylococcus aureus subsp. aureus USA300_FPR3757 (CA-MRSA)
KEGG pathway saa01230
Class: Pathway map

Modules complete in this genome:
- Valine/isoleucine biosynthesis, pyruvate => valine / 2-oxobutanoate => isoleucine (M00019)
- Cysteine biosynthesis, serine => cysteine (M00021)
- Shikimate pathway, phosphoenolpyruvate + erythrose-4P => chorismate (M00022)
- Tryptophan biosynthesis, chorismate => tryptophan (M00023)
- Formaldehyde assimilation, ribulose monophosphate pathway (M00345)
- Citrate cycle, first carbon oxidation, oxaloacetate => 2-oxoglutarate (M00010)
- Glycolysis, core module involving three-carbon compounds (M00002)
- PRPP biosynthesis, ribose-5P => PRPP (M00005)
- Pentose phosphate pathway, non-oxidative phase, fructose-6P => ribose-5P (M00007)
- Methionine biosynthesis, aspartate => homoserine => methionine (M00017)
- Threonine biosynthesis, aspartate => homoserine => threonine (M00018)
- Isoleucine biosynthesis, threonine => 2-oxobutanoate => isoleucine (M00570)
- Pentose phosphate pathway, archaea, fructose-6P => ribose-5P (M00580)
- Leucine biosynthesis, 2-oxoisovalerate => 2-oxoisocaproate (M00432)
- Arginine biosynthesis, ornithine => arginine (M00844)
